Cofactor and Prosthetic Group Biosynthesis in an organism or community that the file does not name (part 2 of 2)
Subsystem of SRR9219941.asm1 (Gibbons-Lab/2021_microbiome_course_data), a genome-scale metabolic model of an organism or community that the file does not name. It holds 161 reactions and 180 genes.
The model file names no subsystems; reactions are grouped by the subsystem or pathway that their identifiers have in BiGG, VMH, KEGG or MetaCyc, so a group may be only a fragment of its pathway.

80. 4-aminobenzoate synthase, EC 4.1.3.38
   4-amino-4-deoxychorismate => 4-Aminobenzoate + H+ + Pyruvate  (cytosol)
   Genes: k141_223_85 or k141_265_16 or k141_33_67 or k141_62_44 or k141_62_45
   Rhea 16201, 16202; KEGG R05553; MetaNetX MNXR95436

81. Adenosyl cobinamide kinase, EC 2.7.1.156
   Adenosyl cobinamide + ATP => Adenosyl cobinamide phosphate + ADP + H+  (cytosol)
   Genes: k141_62_35 or k141_75_2
   KEGG R05221; MetaNetX MNXR95465

82. 4-amino-2-methyl-5-phosphomethylpyrimidine synthetase
   5-amino-1-(5-phospho-D-ribosyl)imidazole + H2O + Nicotinamide adenine dinucleotide => 4-Amino-2-methyl-5-phosphomethylpyrimidine + 2 Formate + 3 H+ + Nicotinamide adenine dinucleotide - reduced  (cytosol)
   Genes: k141_217_16
   MetaNetX MNXR142626

83. Phosphomethylpyrimidine kinase, EC 2.7.4.7
   4-Amino-2-methyl-5-phosphomethylpyrimidine + ATP => 2-Methyl-4-amino-5-hydroxymethylpyrimidine diphosphate + ADP  (cytosol)
   Genes: k141_253_57
   MetaNetX MNXR143305

84. 2-Methyl-4-amino-5-hydroxymethylpyrimidine diphosphatase
   2-Methyl-4-amino-5-hydroxymethylpyrimidine diphosphate + H2O => 4-Amino-2-methyl-5-phosphomethylpyrimidine + H+ + Phosphate  (cytosol)
   Genes: k141_62_7 or k141_89_51
   MetaNetX MNXR142616

85. Aspartate 1-decarboxylase, EC 4.1.1.11, 4.1.1.15
   L-Aspartate + H+ => Beta-Alanine + CO2  (cytosol)
   Genes: k141_172_194 or k141_264_1
   Rhea 19497, 19498; KEGG R00489; MetaNetX MNXR96077

86. Pantothenate synthase, EC 6.3.2.1
   Beta-Alanine + ATP + (R)-Pantoate => AMP + H+ + (R)-Pantothenate + Diphosphate  (cytosol)
   Genes: k141_172_196
   Rhea 10912, 10913; KEGG R02473; MetaNetX MNXR102345

87. Pantothenate kinase, EC 2.7.1.33
   ATP + (R)-Pantothenate => D-4'-Phosphopantothenate + ADP + H+  (cytosol)
   Genes: k141_28_2
   Rhea 16373, 16374; KEGG R03018; MetaNetX MNXR103050

88. Phosphopantothenate-cysteine ligase, EC 6.3.2.5
   D-4'-Phosphopantothenate + CTP + L-Cysteine => N-((R)-4-Phosphopantothenoyl)-L-cysteine + CMP + H+ + Diphosphate  (cytosol)
   Genes: k141_121_45
   Rhea 19397, 19398; KEGG R04231; MetaNetX MNXR103119

89. Phosphopantothenoylcysteine decarboxylase, EC 4.1.1.36
   N-((R)-4-Phosphopantothenoyl)-L-cysteine + H+ => CO2 + Pantetheine 4'-phosphate  (cytosol)
   Genes: k141_121_45
   Rhea 16793, 16794; KEGG R03269; MetaNetX MNXR103098

90. Pantetheine-phosphate adenylyltransferase, EC 2.7.7.3
   ATP + H+ + Pantetheine 4'-phosphate => Dephospho-CoA + Diphosphate  (cytosol)
   Genes: k141_121_40
   Rhea 19801, 19802; KEGG R03035; MetaNetX MNXR95892

91. Dephospho-CoA kinase, EC 2.7.1.24
   ATP + Dephospho-CoA => ADP + Coenzyme A + H+  (cytosol)
   Genes: k141_172_167
   Rhea 18245, 18246; KEGG R00130; MetaNetX MNXR97762

92. L-aspartate oxidase
   L-Aspartate + Ubiquinone-8 => H+ + Iminoaspartate + Ubiquinol-8  (cytosol)
   Genes: k141_213_26
   Rhea 28683, 28684; MetaNetX MNXR96091

93. L-aspartate oxidase, EC 1.5.99
   L-Aspartate + Fumarate => H+ + Iminoaspartate + Succinate  (cytosol)
   Genes: k141_213_26
   Rhea 30043, 30044; MetaNetX MNXR96093

94. L-aspartate oxidase, EC 1.4.3.16
   L-Aspartate + O2 => Hydrogen peroxide + H+ + Iminoaspartate  (cytosol)
   Genes: k141_213_26
   Rhea 25876, 25877; KEGG R00481; MetaNetX MNXR96094

95. Biotin synthase, EC 2.8.1.6
   S-Adenosyl-L-methionine + Dethiobiotin + Sulfur => Biotin + 5'-Deoxyadenosine + H+ + L-Methionine  (cytosol)
   Genes: k141_26_4
   MetaNetX MNXR138149

96. Chorismate pyruvate lyase, EC 4.1.3.40
   Chorismate => 4-Hydroxybenzoate + Pyruvate  (cytosol)
   Genes: k141_223_85 or k141_62_45
   Rhea 16505, 16506; KEGG R01302; MetaNetX MNXR96711

97. Cob I yrinate a c diamide adenosyltransferase 1
   ATP + Cob-I-yrinate-a-c-diamide + H+ <=> Adenosyl-cobyrinate-a-c-diamide + Inorganic triphosphate  (cytosol)
   Genes: k141_168_25
   MetaNetX MNXR96816

98. Cob I yrinate a c diamide adenosyltransferase 2
   ATP + Cob-I-yrinate-a-c-diamide + H2O => Adenosyl-cobyrinate-a-c-diamide + Phosphate + Diphosphate  (cytosol)
   Genes: k141_39_53
   MetaNetX MNXR96817

99. 3,4-Dihydroxy-2-butanone-4-phosphate synthase, EC 4.1.99.12
   D-Ribulose 5-phosphate => 3,4-dihydroxy-2-butanone 4-phosphate + Formate  (cytosol)
   Genes: k141_168_15 or k141_44_8
   KEGG R07281; MetaNetX MNXR97178

100. Riboflavin synthase, EC 2.5.1.78, 2.5.1.9
   4-(1-D-Ribitylamino)-5-aminouracil + 3,4-dihydroxy-2-butanone 4-phosphate => 6,7-Dimethyl-8-(1-D-ribityl)lumazine + 2 H2O + Phosphate  (cytosol)
   Genes: k141_129_3 or k141_89_82 or (k141_129_3 and k141_89_82)
   KEGG R04457; MetaNetX MNXR97501

101. Riboflavin synthase, EC 2.5.1.9
   2 6,7-Dimethyl-8-(1-D-ribityl)lumazine => 4-(1-D-Ribitylamino)-5-aminouracil + Riboflavin C17H20N4O6  (cytosol)
   Genes: k141_129_3 or k141_89_82 or (k141_129_3 and k141_89_82)
   Rhea 20772, 20773; KEGG R00066; MetaNetX MNXR103430

102. Flavin reductase, EC 1.5.1.30, 1.5.1.41
   H+ + Nicotinamide adenine dinucleotide phosphate - reduced + Riboflavin C17H20N4O6 => Nicotinamide adenine dinucleotide phosphate + Reduced riboflavin  (cytosol)
   Genes: k141_77_74 or (k141_254_88 and k141_254_89)
   Rhea 19377, 19378; KEGG R05707; MetaNetX MNXR99601

103. Flavin reductase (NAD), EC 1.5.1.36, 1.5.1.41
   H+ + Nicotinamide adenine dinucleotide - reduced + Riboflavin C17H20N4O6 => Nicotinamide adenine dinucleotide + Reduced riboflavin  (cytosol)
   Genes: k141_77_74
   Rhea 31455, 31456; KEGG R09750; MetaNetX MNXR99602

104. Riboflavin kinase, EC 2.7.1.26
   ATP + Riboflavin C17H20N4O6 => ADP + FMN C17H19N4O9P + H+  (cytosol)
   Genes: k141_172_91
   Rhea 14357, 14358; KEGG R00549; MetaNetX MNXR103429

105. FMN adenylyltransferase, EC 2.7.7.2
   ATP + FMN C17H19N4O9P + H+ => Flavin adenine dinucleotide oxidized + Diphosphate  (cytosol)
   Genes: k141_172_91
   Rhea 17237, 17238; KEGG R00161; MetaNetX MNXR95501

106. FMN reductase, EC 1.5.1.-, 1.5.1.36, 1.5.1.39, 1.5.1.41, 1.5.1.42
   FMN C17H19N4O9P + H+ + Nicotinamide adenine dinucleotide - reduced => Reduced FMN + Nicotinamide adenine dinucleotide  (cytosol)
   Genes: k141_2_73 or k141_58_120 or k141_77_74
   Rhea 21620, 21621; KEGG R05705; MetaNetX MNXR99607

107. FMN reductase, EC 1.5.1.-, 1.5.1.38, 1.5.1.39
   FMN C17H19N4O9P + H+ + Nicotinamide adenine dinucleotide phosphate - reduced => Reduced FMN + Nicotinamide adenine dinucleotide phosphate  (cytosol)
   Genes: k141_58_120 or k141_77_74 or (k141_254_88 and k141_254_89)
   Rhea 21624, 21625; KEGG R05706; MetaNetX MNXR99597

108. 2,3-dihydroxybenzoylserine hydrolase
   2,3-dihydroxybenzoylserine + H2O => 2,3-Dihydroxybenzoate + L-Serine  (cytosol)
   MetaNetX MNXR97370

109. 2,3-dihydro-2,3-dihydroxybenzoate dehydrogenase, EC 1.3.1.28
   2,3-Dihydro-2,3-dihydroxybenzoate + Nicotinamide adenine dinucleotide <=> 2,3-Dihydroxybenzoate + H+ + Nicotinamide adenine dinucleotide - reduced  (cytosol)
   Genes: k141_45_15 or k141_62_48
   Rhea 23824, 23825; KEGG R01505; MetaNetX MNXR97368

110. 2,3-dihydroxybenzoate adenylate synthase, EC 2.7.7.58
   2,3-Dihydroxybenzoate + ATP + H+ => (2,3-Dihydroxybenzoyl)adenylate + Diphosphate  (cytosol)
   Genes: k141_45_13
   Rhea 20229, 20230; KEGG R01504; MetaNetX MNXR97369

111. Enterochelin synthase
   3 (2,3-Dihydroxybenzoyl)adenylate + 3 L-seryl-AMP => 6 AMP + Enterochelin + 10 H+  (cytosol)
   Genes: k141_45_1
   Rhea 28566, 28567; MetaNetX MNXR97933

112. (L-seryl)adenylate synthase
   ATP + H+ + L-Serine <=> Diphosphate + L-seryl-AMP  (cytosol)
   Genes: k141_45_5
   Rhea 28570, 28571; MetaNetX MNXR104332

113. Dihydromonapterin reductase
   Dihydromonapterin + H+ + Nicotinamide adenine dinucleotide phosphate - reduced => Nicotinamide adenine dinucleotide phosphate + Tetrahydromonapterin  (cytosol)
   Genes: k141_91_52
   MetaNetX MNXR97405

114. DTBTST
   2 S-Adenosyl-L-methionine + Dethiobiotin + Sulfur => Biotin + 2 5'-Deoxyadenosine + 2 L-Methionine  (cytosol)
   Genes: k141_26_4

115. 1-Deoxy-D-xylulose kinase, EC 2.7.1
   ATP + 1-deoxy-D-xylulose => ADP + 1-deoxy-D-xylulose 5-phosphate + H+  (cytosol)
   Genes: k141_25_4
   Rhea 27990, 27991; MetaNetX MNXR97832

116. Erythrose 4-phosphate dehydrogenase, EC 1.2.1.72
   D-Erythrose 4-phosphate + H2O + Nicotinamide adenine dinucleotide <=> 4-Phospho-D-erythronate + 2 H+ + Nicotinamide adenine dinucleotide - reduced  (cytosol)
   Genes: k141_202_18 or k141_92_65
   Rhea 12056, 12057; KEGG R01825; MetaNetX MNXR97842

117. Erythronate 4-phosphate (4per) dehydrogenase, EC 1.1.1.290
   4-Phospho-D-erythronate + Nicotinamide adenine dinucleotide <=> H+ + Nicotinamide adenine dinucleotide - reduced + 2-Oxo-3-hydroxy-4-phosphobutanoate  (cytosol)
   Genes: k141_185_56 or k141_92_49
   Rhea 18829, 18830; KEGG R04210; MetaNetX MNXR102495

118. FAD reductase, EC 1.5.1.36, 1.5.1.37, 1.5.1.45
   Flavin adenine dinucleotide oxidized + H+ + Nicotinamide adenine dinucleotide - reduced => Flavin adenine dinucleotide reduced + Nicotinamide adenine dinucleotide  (cytosol)
   Genes: k141_77_74
   Rhea 30147, 30148; KEGG R09748; MetaNetX MNXR99215

119. FAD reductase, EC 1.5.1.30, 1.5.1.45
   Flavin adenine dinucleotide oxidized + H+ + Nicotinamide adenine dinucleotide phosphate - reduced => Flavin adenine dinucleotide reduced + Nicotinamide adenine dinucleotide phosphate  (cytosol)
   Genes: k141_254_88 and k141_254_89
   Rhea 30151, 30152; KEGG R09520; MetaNetX MNXR99216

120. GDP diphosphokinase, EC 2.7.6.5
   ATP + GDP => AMP + H+ + Guanosine 3',5'-bis(diphosphate)  (cytosol)
   Genes: k141_121_56 or k141_254_68
   Rhea 28098, 28099; MetaNetX MNXR100088

121. Guanosine-3',5'-bis(diphosphate) 3'-diphosphatase, EC 3.1.7.2
   H2O + Guanosine 3',5'-bis(diphosphate) => GDP + Diphosphate  (cytosol)
   Genes: k141_121_56 or k141_254_71
   Rhea 14253, 14254; KEGG R00336; MetaNetX MNXR103109

122. Glutathione hydralase (periplasmic), EC 3.4.19.13
   Reduced glutathione + H2O => Cys Gly + L-Glutamate  (periplasm)
   Genes: k141_261_37
   Rhea 28807, 28808; KEGG R00494; MetaNetX MNXR100136

123. GTP cyclohydrolase I, EC 3.5.4.16
   GTP + H2O => 2-Amino-4-hydroxy-6-(erythro-1,2,3-trihydroxypropyl)dihydropteridine triphosphate + Formate + H+  (cytosol)
   Genes: k141_122_55 or k141_172_205
   Rhea 17473, 17474; KEGG R00424; MetaNetX MNXR100453

124. Dihydroneopterin triphosphate pyrophosphatase, EC 3.6.1.67
   2-Amino-4-hydroxy-6-(erythro-1,2,3-trihydroxypropyl)dihydropteridine triphosphate + H2O => Dihydroneopterin monophosphate + H+ + Diphosphate  (cytosol)
   Genes: k141_172_164 or k141_202_38 or k141_254_25 or k141_265_70 or k141_77_54 or k141_89_14
   Rhea 25302, 25303; KEGG R04638; MetaNetX MNXR97680

125. Dihydroneopterin monophosphate dephosphorylase, EC 3.6.1.-
   Dihydroneopterin monophosphate + H2O => Dihydroneopterin + Phosphate  (cytosol)
   Genes: k141_254_25 or k141_265_70 or k141_77_54 or k141_89_112 or k141_89_14
   Rhea 25306, 25307; KEGG R04621; MetaNetX MNXR126238

126. Dihydroneopterin aldolase reversible, EC 4.1.2.25
   Dihydroneopterin <=> 6-hydroxymethyl dihydropterin + Glycolaldehyde  (cytosol)
   Genes: k141_2_95 or k141_44_19
   Rhea 10540, 10541; KEGG R03504; MetaNetX MNXR125603

127. 6-hydroxymethyl-dihydropterin pyrophosphokinase, EC 2.7.6.3
   6-hydroxymethyl dihydropterin + ATP => 6-hydroxymethyl-dihydropterin pyrophosphate + AMP + H+  (cytosol)
   Genes: k141_105_105 or k141_172_205
   Rhea 11412, 11413; KEGG R03503; MetaNetX MNXR100694

128. GTP cyclohydrolase II (25drapp), EC 3.5.4.25
   GTP + 3 H2O => 2,5-Diamino-6-(ribosylamino)-4-(3H)-pyrimidinone 5'-phosphate + Formate + 2 H+ + Diphosphate  (cytosol)
   Genes: k141_168_15 or k141_44_8
   Rhea 23704, 23705; KEGG R00425; MetaNetX MNXR100455

129. Diaminohydroxyphosphoribosylaminopryrimidine deaminase (25drapp), EC 3.5.4.26
   2,5-Diamino-6-(ribosylamino)-4-(3H)-pyrimidinone 5'-phosphate + H2O + H+ => 5-Amino-6-(5'-phosphoribosylamino)uracil + Ammonium  (cytosol)
   Genes: k141_89_83
   Rhea 21868, 21869; KEGG R03459; MetaNetX MNXR97435

130. 5-amino-6-(5-phosphoribosylamino)uracil reductase, EC 1.1.1.193
   5-Amino-6-(5'-phosphoribosylamino)uracil + H+ + Nicotinamide adenine dinucleotide phosphate - reduced => 5-Amino-6-(5'-phosphoribitylamino)uracil + Nicotinamide adenine dinucleotide phosphate  (cytosol)
   Genes: k141_89_83
   Rhea 17845, 17846; KEGG R03458; MetaNetX MNXR95898

131. Pyrimidine phosphatase, EC 3.1.3.-, 3.1.3.104
   5-Amino-6-(5'-phosphoribitylamino)uracil + H2O => 4-(1-D-Ribitylamino)-5-aminouracil + Phosphate  (cytosol)
   Genes: k141_146_17 or k141_223_111 or k141_77_45 or k141_89_82
   Rhea 25197, 25198; KEGG R07280; MetaNetX MNXR96145

132. GTP diphosphokinase, EC 2.7.6.5
   ATP + GTP => AMP + Guanosine 3'-diphosphate 5'-triphosphate + H+  (cytosol)
   Genes: k141_121_56 or k141_254_68
   Rhea 22088, 22089; KEGG R00429; MetaNetX MNXR100457

133. Guanosine 3'-diphosphate 5'-triphosphate 3'-diphosphatase, EC 3.1.7.2
   Guanosine 3'-diphosphate 5'-triphosphate + H2O => GTP + Diphosphate  (cytosol)
   Genes: k141_121_56 or k141_254_71
   Rhea 33055, 33056; MetaNetX MNXR100094

134. Guanosine-5'-triphosphate,3'-diphosphate diphosphatase, EC 3.6.1.11, 3.6.1.40
   Guanosine 3'-diphosphate 5'-triphosphate + H2O => H+ + Phosphate + Guanosine 3',5'-bis(diphosphate)  (cytosol)
   Genes: k141_39_98 or k141_77_15
   Rhea 13073, 13074; KEGG R03409; MetaNetX MNXR100099

135. Hydroxyethylthiazole kinase, EC 2.7.1.50
   4-Methyl-5-(2-hydroxyethyl)-thiazole + ATP => 4-Methyl-5-(2-phosphoethyl)-thiazole + ADP + H+  (cytosol)
   Genes: k141_253_58 or k141_89_73
   Rhea 24212, 24213; KEGG R04448; MetaNetX MNXR100611

136. Hydroxymethylpyrimidine kinase (ATP), EC 2.7.1.49
   4-Amino-5-hydroxymethyl-2-methylpyrimidine + ATP => 4-Amino-2-methyl-5-phosphomethylpyrimidine + ADP + H+  (cytosol)
   Genes: k141_129_30 or k141_253_57 or k141_39_1 or k141_65_14
   MetaNetX MNXR143164

137. Isochorismate synthase, EC 5.4.4.2
   Chorismate <=> Isochorismate  (cytosol)
   Genes: k141_185_112 or k141_45_12
   Rhea 18985, 18986; KEGG R01717; MetaNetX MNXR100784

138. Isochorismatase, EC 3.3.2.1
   H2O + Isochorismate => 2,3-Dihydro-2,3-dihydroxybenzoate + Pyruvate  (cytosol)
   Genes: k141_45_14
   Rhea 11112, 11113; KEGG R03037; MetaNetX MNXR100785

139. Lipoate-ATP adenylate transferase, EC 2.7.7.63, 6.3.1.20
   ATP + Lipoate + H+ => Lipoyl-AMP + Diphosphate  (cytosol)
   Genes: k141_172_51
   Rhea 12913, 12914; KEGG R07770; MetaNetX MNXR101081

140. Lipoyl-adenylate protein ligase
   Lipoyl-AMP => AMP + Lipoate (protein bound)  (cytosol)
   Genes: k141_172_51
   MetaNetX MNXR101080

141. L threonine kinase, EC 2.7.1.177
   ATP + L-Threonine => ADP + H+ + L-Threonine O-3-phosphate  (cytosol)
   Genes: k141_172_53
   Rhea 33707, 33708; KEGG R06531; MetaNetX MNXR101251

142. L threonine phosphate decarboxylase, EC 4.1.1.81
   H+ + L-Threonine O-3-phosphate => D-1-Aminopropan-2-ol O-phosphate + CO2  (cytosol)
   Genes: k141_174_10
   Rhea 11492, 11493; KEGG R06530; MetaNetX MNXR104843

143. 3-methyl-2-oxobutanoate hydroxymethyltransferase, EC 2.1.2.11
   3-Methyl-2-oxobutanoate + H2O + 5,10-Methylenetetrahydrofolate => 2-Dehydropantoate + 5,6,7,8-Tetrahydrofolate  (cytosol)
   Genes: k141_172_197
   Rhea 11824, 11825; KEGG R01226; MetaNetX MNXR101702

144. 2-dehydropantoate 2-reductase, EC 1.1.1.169
   2-Dehydropantoate + H+ + Nicotinamide adenine dinucleotide phosphate - reduced => Nicotinamide adenine dinucleotide phosphate + (R)-Pantoate  (cytosol)
   Genes: k141_77_11 or k141_89_72
   Rhea 16233, 16234; KEGG R02472; MetaNetX MNXR97779

145. NAD diphosphatase, EC 3.6.1.22, 3.6.1.9
   H2O + Nicotinamide adenine dinucleotide => AMP + 2 H+ + NMN  (cytosol)
   Genes: k141_217_18 or k141_65_12
   Rhea 11800, 11801; KEGG R00103; MetaNetX MNXR101861

146. Nicotinamide-nucleotide adenylyltransferase, EC 2.7.7.1, 2.7.7.18
   ATP + H+ + NMN => Nicotinamide adenine dinucleotide + Diphosphate  (cytosol)
   Genes: k141_172_55 or k141_45_59
   Rhea 21360, 21361; KEGG R00137; MetaNetX MNXR95841

147. Nicotinamide-nucleotide amidase, EC 3.5.1.42
   H2O + NMN => Ammonium + Nicotinate D-ribonucleotide  (cytosol)
   Genes: k141_165_61
   Rhea 12400, 12401; KEGG R02322; MetaNetX MNXR101969

148. NMN nucleosidase, EC 3.2.2.14
   H2O + NMN => H+ + Nicotinamide + Alpha-D-Ribose 5-phosphate  (cytosol)
   Genes: k141_45_71
   MetaNetX MNXR101971

149. Nicotinamidase, EC 3.5.1.19
   H2O + Nicotinamide => Nicotinate + Ammonium  (cytosol)
   Genes: k141_202_29 or k141_228_19
   Rhea 14545, 14546; KEGG R01268; MetaNetX MNXR101977

150. Nicotinic acid mononucleotide pyrophosphorylase, EC 6.3.4.21
   ATP + H2O + Nicotinate + 5-Phospho-alpha-D-ribose 1-diphosphate => ADP + Nicotinate D-ribonucleotide + Phosphate + Diphosphate  (cytosol)
   Genes: k141_58_114
   Rhea 36163, 36164; KEGG R01724; MetaNetX MNXR101909

151. NAD kinase, EC 2.7.1.23
   ATP + Nicotinamide adenine dinucleotide => ADP + H+ + Nicotinamide adenine dinucleotide phosphate  (cytosol)
   Genes: k141_222_13
   Rhea 18629, 18630; KEGG R00104; MetaNetX MNXR101882

152. NAD synthase (nh3), EC 6.3.1.5, 6.3.5.1
   ATP + Deamino-NAD+ + Ammonium => AMP + H+ + Nicotinamide adenine dinucleotide + Diphosphate  (cytosol)
   Genes: k141_202_57
   Rhea 21188, 21189; KEGG R00189; MetaNetX MNXR101897

153. Nmn hydrolysis, EC 3.1.3.-, 3.1.3.5
   H2O + NMN => Phosphate + N Ribosylnicotinamide  (extracellular space)
   Genes: k141_254_87
   Rhea 30815, 30816; KEGG R02323; MetaNetX MNXR101970

154. Pyridoxamine kinase, EC 2.7.1.35
   ATP + Pyridoxamine => ADP + H+ + Pyridoxamine 5'-phosphate  (cytosol)
   Genes: k141_129_30 or k141_39_1
   Rhea 25104, 25105; KEGG R02493; MetaNetX MNXR103357

155. Ribosylnicotinamide kinase, EC 2.7.1.22
   ATP + N Ribosylnicotinamide => ADP + H+ + NMN  (cytosol)
   Genes: k141_172_55
   Rhea 14017, 14018; KEGG R02324; MetaNetX MNXR104069

156. Thiamine kinase, EC 2.7.1.89
   ATP + Thiamin => ADP + H+ + Thiamin monophosphate  (cytosol)
   Genes: k141_62_35
   MetaNetX MNXR138875

157. Tyrosine lyase, EC 4.1.99.19
   S-Adenosyl-L-methionine + Nicotinamide adenine dinucleotide phosphate - reduced + L-Tyrosine => P-Cresol + 5'-Deoxyadenosine + Dehydroglycine + H+ + L-Methionine + Nicotinamide adenine dinucleotide phosphate  (cytosol)
   Genes: k141_217_12
   Rhea 26361, 26362; MetaNetX MNXR104993

158. Fe(III) reduction
   Flavin adenine dinucleotide reduced + 2 Iron (Fe3+) => Flavin adenine dinucleotide oxidized + 2 Fe2+ + 2 H+  (cytosol)
   Genes: k141_77_74
   Rhea 30155, 30156; MetaNetX MNXR99524

159. Iron-sulfur cluster repair
   [3Fe-4S] damaged iron-sulfur cluster + Fe2+ => [4Fe-4S] iron-sulfur cluster  (cytosol)
   Genes: k141_79_57
   MetaNetX MNXR99587

160. Iron-sulfur cluster damage (peroxide, spontaneous)
   2 [4Fe-4S] iron-sulfur cluster + Hydrogen peroxide + 2 H+ => 2 [3Fe-4S] damaged iron-sulfur cluster + 2 Iron (Fe3+) + 2 H2O  (cytosol)
   Genes: none (spontaneous)
   MetaNetX MNXR99585

161. Iron-sulfur cluster damage (nitrous oxide, spontaneous)
   2 [4Fe-4S] iron-sulfur cluster + 2 H+ + 2 Nitric oxide => 2 [3Fe-4S] damaged iron-sulfur cluster + 2 Iron (Fe3+) + H2O + Nitrous oxide  (cytosol)
   Genes: none (spontaneous)
   MetaNetX MNXR99586